De Novo Triacylglycerol Biosynthesis TG(i-24:0/13:0/19:0) (SMP0042516, PW043420)

Organism: Homo sapiens
Category: Metabolite Pathway / Metabolic

Reactions
1. NADH + Dihydroxyacetone phosphate + Hydrogen Ion => NAD + Glycerol 3-phosphate; catalysed by Glycerol-3-phosphate dehydrogenase [NAD(+)], cytoplasmic (GPD1)
2. Isotetracosanoyl-CoA + Glycerol 3-phosphate => Coenzyme A + LPA(i-24:0/0:0); catalysed by Glycerol-3-phosphate acyltransferase 1, mitochondrial (GPAM)
3. Tridecanoyl-CoA + LPA(i-24:0/0:0) => Coenzyme A + PA(i-24:0/13:0); catalysed by 1-acyl-sn-glycerol-3-phosphate acyltransferase alpha (AGPAT1)
4. Water + PA(i-24:0/13:0) => Phosphate + DG(i-24:0/13:0/0:0); catalysed by Phosphatidate phosphatase LPIN1 (LPIN1)
5. Nonadecanoyl-CoA + DG(i-24:0/13:0/0:0) => Coenzyme A + TG(i-24:0/13:0/19:0); catalysed by Diacylglycerol O-acyltransferase 1 (DGAT1)

Linked pathways
Glycolysis via Dihydroxyacetone phosphate

Proteins
Glycerol-3-phosphate acyltransferase 1, mitochondrial (GPAM, Q9HCL2); Glycerol-3-phosphate dehydrogenase [NAD(+)], cytoplasmic (GPD1, P21695); 1-acyl-sn-glycerol-3-phosphate acyltransferase alpha (AGPAT1, Q99943); Diacylglycerol O-acyltransferase 1 (DGAT1, O75907); Phosphatidate phosphatase LPIN1 (LPIN1, Q14693)

Metabolites
Coenzyme A; DG(i-24:0/13:0/0:0); Dihydroxyacetone phosphate; Glycerol 3-phosphate; Hydrogen Ion; Isotetracosanoyl-CoA; LPA(i-24:0/0:0); NAD; NADH; Nonadecanoyl-CoA; PA(i-24:0/13:0); Phosphate; TG(i-24:0/13:0/19:0); Tridecanoyl-CoA; Water

Description
A triglyceride (TG, triacylglycerol, TAG, or triacylglyceride) is an ester derived from glycerol and three fatty acids. Triglycerides are the main constituents of body fat in humans and other animals, as well as vegetable fat. They are also present in the blood to enable the bidirectional transference of adipose fat and blood glucose from the liver, and are a major component of human skin oils. (Wikipedia) De novo biosynthesis of triglycerides is also known as the phosphatidic acid pathway, and it is mainly associated with the liver and adipose tissue. All membrane-localized enzymes are coloured dark green in the image. First, dihydroxyacetone phosphate (or glycerone phosphate) from glycolysis is used by the cytosolic enzyme glycerol-3-phosphate dehydrogenase [NAD(+)] to synthesize sn-glycerol 3-phosphate. Second, the mitochondrial outer membrane enzyme glycerol-3-phosphate acyltransferase esterifies an acyl-group to the sn-1 position of sn-glycerol 3-phosphate to form 1-acyl-sn-glycerol 3-phosphate (lysophosphatidic acid or LPA). The next three steps are localized to the endoplasmic reticulum membrane. The enzyme 1-acyl-sn-glycerol-3-phosphate acyltransferase converts LPA into phosphatidic acid (1,2-diacyl-sn-glycerol 3-phosphate) by esterifying an acyl-group to the sn-2 position of the glycerol backbone. Next, magnesium-dependent phosphatidate phosphatase catalyzes the conversion of phosphatidic acid into diacylglycerol. Last, the enzyme diacylglycerol O-acyltransferase synthesizes triacylglycerol from diacylglycerol and a fatty acyl-CoA.

References
PMID 18238778, PMID 21873652, PMID 16214399, PMID 8944226, PMID 24549054, PMID 7772607, PMID 14702039, PMID 17974005